The Consensus Genome-Scale Metabolic Model of Yeast (hongzhonglu/digital_cell_course): Arginine biosynthesis
Organism: Saccharomyces cerevisiae S288C
10 reactions and 8 genes.

- ATP + N-acetyl-L-glutamate => ADP + N-acetyl-L-gamma-glutamyl phosphate in the mitochondrion. acetylglutamate kinase (EC 1.2.1.38, 2.7.2.8), encoded by ARG56 [YER069W]. KEGG R02649; MetaNetX MNXR95256.
- H+ + N-acetyl-L-gamma-glutamyl phosphate + NADPH => 2-acetamido-5-oxopentanoate + NADP(+) + phosphate in the mitochondrion. N-acetyl-g-glutamyl-phosphate reductase (EC 1.2.1.38, 2.7.2.8), encoded by ARG56 [YER069W]. KEGG R03443; MetaNetX MNXR95530.
- 2-acetamido-5-oxopentanoate + L-glutamate => 2-oxoglutarate + N(2)-acetyl-L-ornithine in the mitochondrion. acteylornithine transaminase (EC 2.6.1.11), encoded by ARG8 [YOL140W]. KEGG R02283; MetaNetX MNXR95388.
- L-glutamate + N(2)-acetyl-L-ornithine => N-acetyl-L-glutamate + ornithine in the mitochondrion. ornithine transacetylase (EC 2.3.1.1, 2.3.1.35), encoded by ARG7 [YMR062C]. KEGG R02282; MetaNetX MNXR102221.
- 3 H+ + H2O + urea-1-carboxylic acid => 2 ammonium + 2 CO2 in the cytoplasm. allophanate hydrolase (EC 3.5.1.54, 6.3.4.6), encoded by DUR12 [YBR208C]. KEGG R00005; MetaNetX MNXR95786.
- H2O + L-arginine => ornithine + urea in the cytoplasm. arginase (EC 3.5.3.1), encoded by CAR1 [YPL111W]. KEGG R00551; MetaNetX MNXR95945.
- carbamoyl phosphate + ornithine => H+ + L-citrulline + phosphate in the cytoplasm. ornithine carbamoyltransferase (EC 2.1.3.3), encoded by ARG3 [YJL088W]. KEGG R01398; MetaNetX MNXR102137.
- ATP + L-aspartate + L-citrulline <=> (N(omega)-L-arginino)succinic acid + AMP + diphosphate + H+ in the cytoplasm. argininosuccinate synthase (EC 6.3.4.5), encoded by ARG1 [YOL058W]. PMID 35347. KEGG R01954; MetaNetX MNXR138060. MetaNetX ID curated (PR #220)
- (N(omega)-L-arginino)succinic acid <=> fumarate + L-arginine in the cytoplasm. argininosuccinate lyase (EC 4.3.2.1), encoded by ARG4 [YHR018C]. KEGG R01086; MetaNetX MNXR138059. MetaNetX ID curated (PR #220)
- ATP + bicarbonate + urea => ADP + H+ + phosphate + urea-1-carboxylic acid in the cytoplasm. urea carboxylase (EC 3.5.1.54, 6.3.4.6), encoded by DUR12 [YBR208C]. KEGG R00774; MetaNetX MNXR105149.

Genes: ARG56, ARG8, DUR12, CAR1, ARG4, ARG1, ARG3, ARG7